Model Exported from COBRA Toolbox (hongzhonglu/yeast_GEM_multi_omics_analysis): Tryptophan metabolism
Organism: Saccharomyces cerevisiae S288C
13 reactions and 13 genes.

1. aldehyde dehydrogenase (indole-3-acetaldehyde, NAD) (r_0176)
   H2O + indol-3-ylacetaldehyde + NAD → 2 H+ + indole-3-acetate + NADH  (cytoplasm)
   Genes: ALD4

2. aldehyde dehydrogenase (indole-3-acetaldehyde, NADP) (r_0178)
   H2O + indol-3-ylacetaldehyde + NADP(+) → 2 H+ + indole-3-acetate + NADPH  (cytoplasm)
   Genes: ALD5 or ALD4

3. indole-3-pyruvate decarboxylase (r_0567)
   H+ + indole-3-pyruvate → CO2 + indol-3-ylacetaldehyde  (cytoplasm)
   Genes: PDC6 or PDC1 or PDC5

4. aldehyde dehydrogenase (indole-3-acetaldehyde, NADP) (r_0177)
   H2O + indol-3-ylacetaldehyde + NADP(+) → 2 H+ + indole-3-acetate + NADPH  (cytoplasm)
   Genes: ALD6

5. L-tryptophan:oxygen 2,3-oxidoreductase (decyclizing) (r_0694)
   L-tryptophan + oxygen → N-formyl-L-kynurenine  (cytoplasm)
   Genes: BNA2

6. N-formyl-L-kynurenine amidohydrolase (r_0762)
   H2O + N-formyl-L-kynurenine → formate + H+ + L-kynurenine  (cytoplasm)
   Genes: BNA7

7. kynurenine 3-monooxygenase (r_0671)
   H+ + L-kynurenine + NADPH + oxygen → 3-hydroxy-L-kynurenine + H2O + NADP(+)  (cytoplasm)
   Genes: BNA4

8. 3-hydroxy-L-kynurenine hydrolase (r_0045)
   3-hydroxy-L-kynurenine + H2O → 3-hydroxyanthranilate + H+ + L-alanine  (cytoplasm)
   Genes: BNA5
   Note: model.S(601,40) curated (PR #222)

9. 3-hydroxyanthranilate 3,4-dioxygenase (r_0058)
   3-hydroxyanthranilate + oxygen → 2-amino-3-carboxymuconate-6-semialdehyde  (cytoplasm)
   Genes: BNA1
   Note: KEGG ID curated (PR #220) | model.S(601,42) curated (PR #222)

10. spontaneous 2-amino-3-carboxymuconate-6-semialdehyde to quinolinate (r_2114)
   2-amino-3-carboxymuconate-6-semialdehyde → H+ + H2O + quinolinate  (cytoplasm)
   Note: model.S(601,849) curated (PR #222)

11. phytoceramidase (r_0920)
   cerotic acid + phytosphingosine → ceramide-2 (C26) + H2O  (cytoplasm)
   Genes: DIT2
   Note: MetaNetX ID curated (PR #220) | alternative MetaNetX ID MNXR110323 (PR #220) | model.S(611,709) curated (PR #222)

12. spontaneous kynurenic acid to quinaldic acid (r_2113)
   2 H+ + NADPH + kynurenic acid → H2O + NADP(+) + quinaldic acid  (cytoplasm)
   Note: MetaNetX ID curated (PR #220) | KEGG ID curated (PR #220) | model.S(951,848) curated (PR #222) | model.S(955,848) curated (PR #222) | model.S(610,848) curated (PR #222) | model.S(601,848) curated (PR #222)

13. Indole-3-acetamide amidohydrolase (r_4228)
   H2O + (Indol-3-yl)acetamide → ammonium + indole-3-acetate  (cytoplasm)
   Genes: AMD2
   Note: added after new annotation (PR #142) | rxnDirection curated (PR #227)